1343.68 (emmamglass/ProbioticsAndWomensHealth): Histidine metabolism
Organism: Streptococcus vestibularis
4 reactions and 4 genes.
The model file names no subsystems; reactions are grouped by the subsystem or pathway that their identifiers have in BiGG, VMH, KEGG or MetaCyc, so a group may be only a fragment of its pathway.
Identifiers like ssr:SALIVB_1249 are KEGG genes, often of other species, which seem to stand in for this genome's matching genes.

reaction | equation | compartment | EC | gene rule | PMID
HISTIDPHOS-RXN | L-histidinol-phosphate + H2O → L-Histidinol + Phosphate | cytosol | 3.1.3.15 | ssr:SALIVB_1249 | -
Phosphoribosyl-Atp Pyrophosphatase | Phosphoribosyl-ATP + H2O → PPi + 2 H+ + Phosphoribosyl-AMP | cytosol | 3.6.1.31 | stf:Ssal_01315 | -
1-(5-phospho-D-ribosyl)-AMP 1,6-hydrolase | H2O + Phosphoribosyl-AMP ⇌ phosphoribosylformiminoaicar-phosphate | cytosol | 3.5.4.19 | ssr:SALIVB_1237 | -
GLUTAMIDOTRANS-RXN | phosphoribulosylformimino-AICAR-phosphate + L-Glutamine → D-erythro-imidazol-glycerol-phosphate + L-Glutamate + H+ + AICAR | cytosol | 2.4.2.-, 4.1.3.-, 4.3.2.10 | strs:SSAL8618_04500 | -

Genes: ssr:SALIVB_1237, ssr:SALIVB_1249, stf:Ssal_01315, strs:SSAL8618_04500